Galactose metabolism in Helicobacter pylori GAM244Ai
Subsystem of AGORA2 Helicobacter pylori GAM244Ai, a genome-scale metabolic model of Helicobacter pylori GAM244Ai, version 2.01. It holds 3 reactions and 7 genes.
Reactions are grouped by the subsystem they have in other AGORA2 strains.

1. 2-dehydro-3-deoxy-6-phosphogalactonate aldolase, EC 4.1.2.21
   2-Dehydro-3-deoxy-D-galactonate 6-phosphate <=> Glyceraldehyde 3-phosphate + Pyruvate  (cytoplasm)
   Genes: WP_001945118.1 or HMPREF1407_RS00710 or HMPREF1407_RS06340 or WP_025454354.1

2. UTP-Glucose-1-Phosphate Uridylyltransferase, EC 2.7.7.9
   D-Glucose 1-phosphate + H+ + UTP <=> Diphosphate + UDPglucose  (cytoplasm)
   Genes: WP_001944463.1 or HMPREF1407_RS02825

3. UDPglucose 4-Epimerase, EC 5.1.3.2
   UDPglucose <=> UDP-D-galactose(2-)  (cytoplasm)
   Genes: HMPREF1407_RS07685